AGORA2 Escherichia coli KTE60: Aminobenzoate degradation
Organism: Escherichia coli KTE60
4 reactions and 6 genes.

1. 4 hydroxybenzoate carboxy lyase phenol forming (4HBZCL)
   4-hydroxybenzoate + H+ <-> CO2 + Phenol  (cytosol)
   Genes: A1SS_RS22140
   MetaNetX MNXR7063

2. 4-Nitrophenyl phosphate phosphohydrolase (4NTPPH2), EC 3.1.3.1, 3.1.3.2, 3.1.3.41
   4-nitrophenyl phosphate(2-) + H2O -> H+ + phosphate + 4-Hydroxynitrobenzene, p-Nitrophenol  (cytosol)
   Genes: (WP_001304842.1 or A1SS_RS08565) or WP_000114254.1
   MetaNetX MNXR6332

3. ATP:anthranilate N-adenylyltransferase (AAT)
   anthranilate + ATP <-> N-Adenylylanthranilate + Diphosphate  (cytosol)
   Genes: A1SS_RS20255

4. Acylamide aminohydrolase (BZAMAH), EC 3.5.1.4
   Benzamide + H2O -> benzoate + Ammonium  (cytosol)
   Genes: A1SS_RS09165
   MetaNetX MNXR93869